Exchange and demand reactions in an organism or community that the file does not name (part 6 of 7)
Subsystem of modelKMX_EST (edkerk/pcSecYeastSpecies), a genome-scale metabolic model of an organism or community that the file does not name. It holds 10906 reactions.

Boundary reactions, cytoplasm, leaves the system: r 1570 3 rvs complex; r 1570 4 fwd complex; r 1570 4 rvs complex; r 1570 5 fwd complex; r 1570 5 rvs complex; r 1570 6 fwd complex; r 1570 6 rvs complex; r 1570 7 fwd complex; r 1570 7 rvs complex; r 1571 1 fwd complex; r 1571 1 rvs complex; r 1571 2 fwd complex; r 1571 2 rvs complex; r 1571 3 fwd complex; r 1571 3 rvs complex; r 1571 4 fwd complex; r 1571 4 rvs complex; r 1571 5 fwd complex; r 1571 5 rvs complex; r 1571 6 fwd complex; r 1571 6 rvs complex; r 1571 7 fwd complex; r 1571 7 rvs complex; r 1572 complex; r 1573 1 fwd complex; r 1573 1 rvs complex; r 1573 2 fwd complex; r 1573 2 rvs complex; r 1573 3 fwd complex; r 1573 3 rvs complex; r 1573 4 fwd complex; r 1573 4 rvs complex; r 1573 5 fwd complex; r 1573 5 rvs complex; r 1573 6 fwd complex; r 1573 6 rvs complex; r 1578 fwd complex; r 1578 rvs complex; r 1579 complex; r 1580 1 fwd complex; r 1580 1 rvs complex; r 1580 2 fwd complex; r 1580 2 rvs complex; r 1580 3 fwd complex; r 1580 3 rvs complex; r 1580 4 fwd complex; r 1580 4 rvs complex; r 1580 5 fwd complex; r 1580 5 rvs complex; r 1580 6 fwd complex; r 1580 6 rvs complex; r 1580 7 fwd complex; r 1580 7 rvs complex; r 1581 fwd complex; r 1581 rvs complex; r 1582 fwd complex; r 1582 rvs complex; r 1583 complex; r 1584 10 fwd complex; r 1584 10 rvs complex; r 1584 11 fwd complex; r 1584 11 rvs complex; r 1584 12 fwd complex; r 1584 12 rvs complex; r 1584 13 fwd complex; r 1584 13 rvs complex; r 1584 14 fwd complex; r 1584 14 rvs complex; r 1584 1 fwd complex; r 1584 1 rvs complex; r 1584 2 fwd complex; r 1584 2 rvs complex; r 1584 3 fwd complex; r 1584 3 rvs complex; r 1584 4 fwd complex; r 1584 4 rvs complex; r 1584 5 fwd complex; r 1584 5 rvs complex; r 1584 6 fwd complex; r 1584 6 rvs complex; r 1584 7 fwd complex; r 1584 7 rvs complex; r 1584 8 fwd complex; r 1584 8 rvs complex; r 1584 9 fwd complex; r 1584 9 rvs complex; r 1585 10 fwd complex; r 1585 10 rvs complex; r 1585 11 fwd complex; r 1585 11 rvs complex; r 1585 12 fwd complex; r 1585 12 rvs complex; r 1585 13 fwd complex; r 1585 13 rvs complex; r 1585 14 fwd complex; r 1585 14 rvs complex; r 1585 15 fwd complex; r 1585 15 rvs complex; r 1585 16 fwd complex; r 1585 16 rvs complex; r 1585 17 fwd complex; r 1585 17 rvs complex; r 1585 18 fwd complex; r 1585 18 rvs complex; r 1585 19 fwd complex; r 1585 19 rvs complex; r 1585 1 fwd complex; r 1585 1 rvs complex; r 1585 20 fwd complex; r 1585 20 rvs complex; r 1585 21 fwd complex; r 1585 21 rvs complex; r 1585 22 fwd complex; r 1585 22 rvs complex; r 1585 23 fwd complex; r 1585 23 rvs complex; r 1585 24 fwd complex; r 1585 24 rvs complex; r 1585 25 fwd complex; r 1585 25 rvs complex; r 1585 26 fwd complex; r 1585 26 rvs complex; r 1585 27 fwd complex; r 1585 27 rvs complex; r 1585 2 fwd complex; r 1585 2 rvs complex; r 1585 3 fwd complex; r 1585 3 rvs complex; r 1585 4 fwd complex; r 1585 4 rvs complex; r 1585 5 fwd complex; r 1585 5 rvs complex; r 1585 6 fwd complex; r 1585 6 rvs complex; r 1585 7 fwd complex; r 1585 7 rvs complex; r 1585 8 fwd complex; r 1585 8 rvs complex; r 1585 9 fwd complex; r 1585 9 rvs complex; r 1586 10 fwd complex; r 1586 10 rvs complex; r 1586 11 fwd complex; r 1586 11 rvs complex; r 1586 12 fwd complex; r 1586 12 rvs complex; r 1586 13 fwd complex; r 1586 13 rvs complex; r 1586 14 fwd complex; r 1586 14 rvs complex.
Boundary reactions, cytoplasm, leaves the system: r 1586 15 fwd complex; r 1586 15 rvs complex; r 1586 16 fwd complex; r 1586 16 rvs complex; r 1586 17 fwd complex; r 1586 17 rvs complex; r 1586 18 fwd complex; r 1586 18 rvs complex; r 1586 19 fwd complex; r 1586 19 rvs complex; r 1586 1 fwd complex; r 1586 1 rvs complex; r 1586 20 fwd complex; r 1586 20 rvs complex; r 1586 21 fwd complex; r 1586 21 rvs complex; r 1586 22 fwd complex; r 1586 22 rvs complex; r 1586 23 fwd complex; r 1586 23 rvs complex; r 1586 24 fwd complex; r 1586 24 rvs complex; r 1586 25 fwd complex; r 1586 25 rvs complex; r 1586 2 fwd complex; r 1586 2 rvs complex; r 1586 3 fwd complex; r 1586 3 rvs complex; r 1586 4 fwd complex; r 1586 4 rvs complex; r 1586 5 fwd complex; r 1586 5 rvs complex; r 1586 6 fwd complex; r 1586 6 rvs complex; r 1586 7 fwd complex; r 1586 7 rvs complex; r 1586 8 fwd complex; r 1586 8 rvs complex; r 1586 9 fwd complex; r 1586 9 rvs complex; r 1588 10 fwd complex; r 1588 10 rvs complex; r 1588 11 fwd complex; r 1588 11 rvs complex; r 1588 12 fwd complex; r 1588 12 rvs complex; r 1588 13 fwd complex; r 1588 13 rvs complex; r 1588 14 fwd complex; r 1588 14 rvs complex; r 1588 15 fwd complex; r 1588 15 rvs complex; r 1588 16 fwd complex; r 1588 16 rvs complex; r 1588 17 fwd complex; r 1588 17 rvs complex; r 1588 18 fwd complex; r 1588 18 rvs complex; r 1588 19 fwd complex; r 1588 19 rvs complex; r 1588 1 fwd complex; r 1588 1 rvs complex; r 1588 20 fwd complex; r 1588 20 rvs complex; r 1588 21 fwd complex; r 1588 21 rvs complex; r 1588 22 fwd complex; r 1588 22 rvs complex; r 1588 23 fwd complex; r 1588 23 rvs complex; r 1588 24 fwd complex; r 1588 24 rvs complex; r 1588 25 fwd complex; r 1588 25 rvs complex; r 1588 26 fwd complex; r 1588 26 rvs complex; r 1588 27 fwd complex; r 1588 27 rvs complex; r 1588 2 fwd complex; r 1588 2 rvs complex; r 1588 3 fwd complex; r 1588 3 rvs complex; r 1588 4 fwd complex; r 1588 4 rvs complex; r 1588 5 fwd complex; r 1588 5 rvs complex; r 1588 6 fwd complex; r 1588 6 rvs complex; r 1588 7 fwd complex; r 1588 7 rvs complex; r 1588 8 fwd complex; r 1588 8 rvs complex; r 1588 9 fwd complex; r 1588 9 rvs complex; r 1589 10 fwd complex; r 1589 10 rvs complex; r 1589 11 fwd complex; r 1589 11 rvs complex; r 1589 12 fwd complex; r 1589 12 rvs complex; r 1589 13 fwd complex; r 1589 13 rvs complex; r 1589 14 fwd complex; r 1589 14 rvs complex; r 1589 15 fwd complex; r 1589 15 rvs complex; r 1589 16 fwd complex; r 1589 16 rvs complex; r 1589 17 fwd complex; r 1589 17 rvs complex; r 1589 18 fwd complex; r 1589 18 rvs complex; r 1589 19 fwd complex; r 1589 19 rvs complex; r 1589 1 fwd complex; r 1589 1 rvs complex; r 1589 20 fwd complex; r 1589 20 rvs complex; r 1589 21 fwd complex; r 1589 21 rvs complex; r 1589 22 fwd complex; r 1589 22 rvs complex; r 1589 23 fwd complex; r 1589 23 rvs complex; r 1589 24 fwd complex; r 1589 24 rvs complex; r 1589 25 fwd complex; r 1589 25 rvs complex; r 1589 2 fwd complex; r 1589 2 rvs complex; r 1589 3 fwd complex; r 1589 3 rvs complex; r 1589 4 fwd complex; r 1589 4 rvs complex; r 1589 5 fwd complex; r 1589 5 rvs complex; r 1589 6 fwd complex; r 1589 6 rvs complex; r 1589 7 fwd complex; r 1589 7 rvs complex; r 1589 8 fwd complex; r 1589 8 rvs complex; r 1589 9 fwd complex; r 1589 9 rvs complex; r 1590 10 fwd complex; r 1590 10 rvs complex; r 1590 11 fwd complex; r 1590 11 rvs complex; r 1590 12 fwd complex; r 1590 12 rvs complex.
Boundary reactions, cytoplasm, leaves the system: r 1590 13 fwd complex; r 1590 13 rvs complex; r 1590 14 fwd complex; r 1590 14 rvs complex; r 1590 15 fwd complex; r 1590 15 rvs complex; r 1590 16 fwd complex; r 1590 16 rvs complex; r 1590 17 fwd complex; r 1590 17 rvs complex; r 1590 18 fwd complex; r 1590 18 rvs complex; r 1590 19 fwd complex; r 1590 19 rvs complex; r 1590 1 fwd complex; r 1590 1 rvs complex; r 1590 20 fwd complex; r 1590 20 rvs complex; r 1590 21 fwd complex; r 1590 21 rvs complex; r 1590 22 fwd complex; r 1590 22 rvs complex; r 1590 23 fwd complex; r 1590 23 rvs complex; r 1590 24 fwd complex; r 1590 24 rvs complex; r 1590 25 fwd complex; r 1590 25 rvs complex; r 1590 2 fwd complex; r 1590 2 rvs complex; r 1590 3 fwd complex; r 1590 3 rvs complex; r 1590 4 fwd complex; r 1590 4 rvs complex; r 1590 5 fwd complex; r 1590 5 rvs complex; r 1590 6 fwd complex; r 1590 6 rvs complex; r 1590 7 fwd complex; r 1590 7 rvs complex; r 1590 8 fwd complex; r 1590 8 rvs complex; r 1590 9 fwd complex; r 1590 9 rvs complex; r 1591 1 fwd complex; r 1591 1 rvs complex; r 1591 2 fwd complex; r 1591 2 rvs complex; r 1591 3 fwd complex; r 1591 3 rvs complex; r 1591 4 fwd complex; r 1591 4 rvs complex; r 1592 complex; r 1593 complex; r 1594 fwd complex; r 1594 rvs complex; r 1595 complex; r 1596 fwd complex; r 1596 rvs complex; r 1601 fwd complex; r 1601 rvs complex; r 1602 fwd complex; r 1602 rvs complex; r 1603 complex; r 1607 fwd complex; r 1607 rvs complex; r 1608 1 fwd complex; r 1608 1 rvs complex; r 1608 2 fwd complex; r 1608 2 rvs complex; r 1608 3 fwd complex; r 1608 3 rvs complex; r 1608 4 fwd complex; r 1608 4 rvs complex; r 1608 5 fwd complex; r 1608 5 rvs complex; r 1608 6 fwd complex; r 1608 6 rvs complex; r 1608 7 fwd complex; r 1608 7 rvs complex; r 1608 8 fwd complex; r 1608 8 rvs complex; r 1608 9 fwd complex; r 1608 9 rvs complex; r 1609 complex; r 1610 1 fwd complex; r 1610 1 rvs complex; r 1610 2 fwd complex; r 1610 2 rvs complex; r 1610 3 fwd complex; r 1610 3 rvs complex; r 1610 4 fwd complex; r 1610 4 rvs complex; r 1610 5 fwd complex; r 1610 5 rvs complex; r 1610 6 fwd complex; r 1610 6 rvs complex; r 1610 7 fwd complex; r 1610 7 rvs complex; r 1615 complex; r 1616 fwd complex; r 1616 rvs complex; r 1619 fwd complex; r 1619 rvs complex; r 1620 complex; r 1621 fwd complex; r 1621 rvs complex; r 1623 complex; r 1624 1 fwd complex; r 1624 1 rvs complex; r 1624 2 fwd complex; r 1624 2 rvs complex; r 1624 3 fwd complex; r 1624 3 rvs complex; r 1624 4 fwd complex; r 1624 4 rvs complex; r 1624 5 fwd complex; r 1624 5 rvs complex; r 1624 6 fwd complex; r 1624 6 rvs complex; r 1625 1 fwd complex; r 1625 1 rvs complex; r 1625 2 fwd complex; r 1625 2 rvs complex; r 1627 1 complex; r 1627 2 complex; r 1627 3 complex; r 1627 4 complex; r 1627 5 complex; r 1627 6 complex; r 1628 fwd complex; r 1628 rvs complex; r 1629 complex; r 1630 fwd complex; r 1630 rvs complex; r 1631 10 fwd complex; r 1631 10 rvs complex; r 1631 11 fwd complex; r 1631 11 rvs complex; r 1631 12 fwd complex; r 1631 12 rvs complex; r 1631 1 fwd complex; r 1631 1 rvs complex; r 1631 2 fwd complex; r 1631 2 rvs complex; r 1631 3 fwd complex; r 1631 3 rvs complex; r 1631 4 fwd complex; r 1631 4 rvs complex; r 1631 5 fwd complex.
Boundary reactions, cytoplasm, leaves the system: r 1631 5 rvs complex; r 1631 6 fwd complex; r 1631 6 rvs complex; r 1631 7 fwd complex; r 1631 7 rvs complex; r 1631 8 fwd complex; r 1631 8 rvs complex; r 1631 9 fwd complex; r 1631 9 rvs complex; r 1639 1 fwd complex; r 1639 1 rvs complex; r 1639 2 fwd complex; r 1639 2 rvs complex; r 1639 3 fwd complex; r 1639 3 rvs complex; r 1639 4 fwd complex; r 1639 4 rvs complex; r 1639 5 fwd complex; r 1639 5 rvs complex; r 1639 6 fwd complex; r 1639 6 rvs complex; r 1639 7 fwd complex; r 1639 7 rvs complex; r 1640 fwd complex; r 1640 rvs complex; r 1641 complex; r 1643 10 fwd complex; r 1643 10 rvs complex; r 1643 11 fwd complex; r 1643 11 rvs complex; r 1643 12 fwd complex; r 1643 12 rvs complex; r 1643 13 fwd complex; r 1643 13 rvs complex; r 1643 14 fwd complex; r 1643 14 rvs complex; r 1643 1 fwd complex; r 1643 1 rvs complex; r 1643 2 fwd complex; r 1643 2 rvs complex; r 1643 3 fwd complex; r 1643 3 rvs complex; r 1643 4 fwd complex; r 1643 4 rvs complex; r 1643 5 fwd complex; r 1643 5 rvs complex; r 1643 6 fwd complex; r 1643 6 rvs complex; r 1643 7 fwd complex; r 1643 7 rvs complex; r 1643 8 fwd complex; r 1643 8 rvs complex; r 1643 9 fwd complex; r 1643 9 rvs complex; r 1644 10 fwd complex; r 1644 10 rvs complex; r 1644 11 fwd complex; r 1644 11 rvs complex; r 1644 12 fwd complex; r 1644 12 rvs complex; r 1644 13 fwd complex; r 1644 13 rvs complex; r 1644 1 fwd complex; r 1644 1 rvs complex; r 1644 2 fwd complex; r 1644 2 rvs complex; r 1644 3 fwd complex; r 1644 3 rvs complex; r 1644 4 fwd complex; r 1644 4 rvs complex; r 1644 5 fwd complex; r 1644 5 rvs complex; r 1644 6 fwd complex; r 1644 6 rvs complex; r 1644 7 fwd complex; r 1644 7 rvs complex; r 1644 8 fwd complex; r 1644 8 rvs complex; r 1644 9 fwd complex; r 1644 9 rvs complex; r 1645 1 complex; r 1645 2 complex; r 1645 3 complex; r 1645 4 complex; r 1645 5 complex; r 1645 6 complex; r 1646 1 fwd complex; r 1646 1 rvs complex; r 1646 2 fwd complex; r 1646 2 rvs complex; r 1646 3 fwd complex; r 1646 3 rvs complex; r 1646 4 fwd complex; r 1646 4 rvs complex; r 1646 5 fwd complex; r 1646 5 rvs complex; r 1646 6 fwd complex; r 1646 6 rvs complex; r 1646 7 fwd complex; r 1646 7 rvs complex; r 1647 fwd complex; r 1647 rvs complex; r 1648 complex; r 1649 fwd complex; r 1649 rvs complex; r 1650 complex; r 1652 1 complex; r 1652 2 complex; r 1652 3 complex; r 1652 4 complex; r 1652 5 complex; r 1652 6 complex; r 1653 1 fwd complex; r 1653 1 rvs complex; r 1653 2 fwd complex; r 1653 2 rvs complex; r 1653 3 fwd complex; r 1653 3 rvs complex; r 1653 4 fwd complex; r 1653 4 rvs complex; r 1653 5 fwd complex; r 1653 5 rvs complex; r 1653 6 fwd complex; r 1653 6 rvs complex; r 1653 7 fwd complex; r 1653 7 rvs complex; r 1654 fwd complex; r 1654 rvs complex; r 1655 complex; r 1656 1 complex; r 1656 2 complex; r 1656 3 complex; r 1656 4 complex; r 1656 5 complex; r 1656 6 complex; r 1658 10 fwd complex; r 1658 10 rvs complex; r 1658 11 fwd complex; r 1658 11 rvs complex; r 1658 12 fwd complex; r 1658 12 rvs complex; r 1658 13 fwd complex; r 1658 13 rvs complex; r 1658 1 fwd complex; r 1658 1 rvs complex; r 1658 2 fwd complex; r 1658 2 rvs complex; r 1658 3 fwd complex; r 1658 3 rvs complex; r 1658 4 fwd complex.
Boundary reactions, cytoplasm, leaves the system: r 1658 4 rvs complex; r 1658 5 fwd complex; r 1658 5 rvs complex; r 1658 6 fwd complex; r 1658 6 rvs complex; r 1658 7 fwd complex; r 1658 7 rvs complex; r 1658 8 fwd complex; r 1658 8 rvs complex; r 1658 9 fwd complex; r 1658 9 rvs complex; r 1659 fwd complex; r 1659 rvs complex; r 1660 fwd complex; r 1660 rvs complex; r 1661 10 fwd complex; r 1661 10 rvs complex; r 1661 11 fwd complex; r 1661 11 rvs complex; r 1661 12 fwd complex; r 1661 12 rvs complex; r 1661 13 fwd complex; r 1661 13 rvs complex; r 1661 1 fwd complex; r 1661 1 rvs complex; r 1661 2 fwd complex; r 1661 2 rvs complex; r 1661 3 fwd complex; r 1661 3 rvs complex; r 1661 4 fwd complex; r 1661 4 rvs complex; r 1661 5 fwd complex; r 1661 5 rvs complex; r 1661 6 fwd complex; r 1661 6 rvs complex; r 1661 7 fwd complex; r 1661 7 rvs complex; r 1661 8 fwd complex; r 1661 8 rvs complex; r 1661 9 fwd complex; r 1661 9 rvs complex; r 1662 complex; r 1663 fwd complex; r 1663 rvs complex; r 1666 10 fwd complex; r 1666 10 rvs complex; r 1666 11 fwd complex; r 1666 11 rvs complex; r 1666 12 fwd complex; r 1666 12 rvs complex; r 1666 13 fwd complex; r 1666 13 rvs complex; r 1666 1 fwd complex; r 1666 1 rvs complex; r 1666 2 fwd complex; r 1666 2 rvs complex; r 1666 3 fwd complex; r 1666 3 rvs complex; r 1666 4 fwd complex; r 1666 4 rvs complex; r 1666 5 fwd complex; r 1666 5 rvs complex; r 1666 6 fwd complex; r 1666 6 rvs complex; r 1666 7 fwd complex; r 1666 7 rvs complex; r 1666 8 fwd complex; r 1666 8 rvs complex; r 1666 9 fwd complex; r 1666 9 rvs complex; r 1667 fwd complex; r 1667 rvs complex; r 1668 1 fwd complex; r 1668 1 rvs complex; r 1668 2 fwd complex; r 1668 2 rvs complex; r 1668 3 fwd complex; r 1668 3 rvs complex; r 1668 4 fwd complex; r 1668 4 rvs complex; r 1668 5 fwd complex; r 1668 5 rvs complex; r 1668 6 fwd complex; r 1668 6 rvs complex; r 1668 7 fwd complex; r 1668 7 rvs complex; r 1668 8 fwd complex; r 1668 8 rvs complex; r 1669 fwd complex; r 1669 rvs complex; r 1670 complex; r 1671 1 fwd complex; r 1671 1 rvs complex; r 1671 2 fwd complex; r 1671 2 rvs complex; r 1671 3 fwd complex; r 1671 3 rvs complex; r 1671 4 fwd complex; r 1671 4 rvs complex; r 1672 complex; r 1673 1 fwd complex; r 1673 1 rvs complex; r 1673 2 fwd complex; r 1673 2 rvs complex; r 1673 3 fwd complex; r 1673 3 rvs complex; r 1673 4 fwd complex; r 1673 4 rvs complex; r 1673 5 fwd complex; r 1673 5 rvs complex; r 1673 6 fwd complex; r 1673 6 rvs complex; r 1674 fwd complex; r 1674 rvs complex; r 1675 complex; r 1678 1 fwd complex; r 1678 1 rvs complex; r 1678 2 fwd complex; r 1678 2 rvs complex; r 1678 3 fwd complex; r 1678 3 rvs complex; r 1678 4 fwd complex; r 1678 4 rvs complex; r 1678 5 fwd complex; r 1678 5 rvs complex; r 1678 6 fwd complex; r 1678 6 rvs complex; r 1678 7 fwd complex; r 1678 7 rvs complex; r 1679 complex; r 1680 1 complex; r 1680 2 complex; r 1680 3 complex; r 1680 4 complex; r 1680 5 complex; r 1680 6 complex; r 1682 complex; r 1683 fwd complex; r 1683 rvs complex; r 1684 complex; r 1686 fwd complex; r 1686 rvs complex; r 1687 1 fwd complex; r 1687 1 rvs complex; r 1687 2 fwd complex; r 1687 2 rvs complex; r 1687 3 fwd complex; r 1687 3 rvs complex; r 1687 4 fwd complex; r 1687 4 rvs complex.
Boundary reactions, cytoplasm, leaves the system: r 1687 5 fwd complex; r 1687 5 rvs complex; r 1687 6 fwd complex; r 1687 6 rvs complex; r 1687 7 fwd complex; r 1687 7 rvs complex; r 1690 complex; r 1691 fwd complex; r 1691 rvs complex; r 1692 complex; r 1693 fwd complex; r 1693 rvs complex; r 1695 1 fwd complex; r 1695 1 rvs complex; r 1695 2 fwd complex; r 1695 2 rvs complex; r 1695 3 fwd complex; r 1695 3 rvs complex; r 1695 4 fwd complex; r 1695 4 rvs complex; r 1695 5 fwd complex; r 1695 5 rvs complex; r 1695 6 fwd complex; r 1695 6 rvs complex; r 1696 complex; r 1700 1 fwd complex; r 1700 1 rvs complex; r 1700 2 fwd complex; r 1700 2 rvs complex; r 1700 3 fwd complex; r 1700 3 rvs complex; r 1700 4 fwd complex; r 1700 4 rvs complex; r 1700 5 fwd complex; r 1700 5 rvs complex; r 1700 6 fwd complex; r 1700 6 rvs complex; r 1700 7 fwd complex; r 1700 7 rvs complex; r 1700 8 fwd complex; r 1700 8 rvs complex; r 1702 1 fwd complex; r 1702 1 rvs complex; r 1702 2 fwd complex; r 1702 2 rvs complex; r 1702 3 fwd complex; r 1702 3 rvs complex; r 1702 4 fwd complex; r 1702 4 rvs complex; r 1702 5 fwd complex; r 1702 5 rvs complex; r 1702 6 fwd complex; r 1702 6 rvs complex; r 1702 7 fwd complex; r 1702 7 rvs complex; r 1703 1 complex; r 1703 2 complex; r 1703 3 complex; r 1703 4 complex; r 1703 5 complex; r 1703 6 complex; r 1704 complex; r 1705 1 fwd complex; r 1705 1 rvs complex; r 1705 2 fwd complex; r 1705 2 rvs complex; r 1706 1 fwd complex; r 1706 1 rvs complex; r 1706 2 fwd complex; r 1706 2 rvs complex; r 1706 3 fwd complex; r 1706 3 rvs complex; r 1706 4 fwd complex; r 1706 4 rvs complex; r 1706 5 fwd complex; r 1706 5 rvs complex; r 1706 6 fwd complex; r 1706 6 rvs complex; r 1707 fwd complex; r 1707 rvs complex; r 1708 10 fwd complex; r 1708 10 rvs complex; r 1708 1 fwd complex; r 1708 1 rvs complex; r 1708 2 fwd complex; r 1708 2 rvs complex; r 1708 3 fwd complex; r 1708 3 rvs complex; r 1708 4 fwd complex; r 1708 4 rvs complex; r 1708 5 fwd complex; r 1708 5 rvs complex; r 1708 6 fwd complex; r 1708 6 rvs complex; r 1708 7 fwd complex; r 1708 7 rvs complex; r 1708 8 fwd complex; r 1708 8 rvs complex; r 1708 9 fwd complex; r 1708 9 rvs complex; r 1709 complex; r 1711 complex; r 1713 complex; r 1714 fwd complex; r 1714 rvs complex; r 1715 complex; r 1716 complex; r 1717 fwd complex; r 1717 rvs complex; r 1718 complex; r 1719 1 fwd complex; r 1719 1 rvs complex; r 1719 2 fwd complex; r 1719 2 rvs complex; r 1719 3 fwd complex; r 1719 3 rvs complex; r 1719 4 fwd complex; r 1719 4 rvs complex; r 1719 5 fwd complex; r 1719 5 rvs complex; r 1719 6 fwd complex; r 1719 6 rvs complex; r 1719 7 fwd complex; r 1719 7 rvs complex; r 1720 fwd complex; r 1720 rvs complex; r 1722 fwd complex; r 1722 rvs complex; sec RAC complex; sec Sgt2 Get4 Get5 complex; sec Get3 complex; sec Dsk2p Rad23p Png1p Uba1p complex; sec Dsk2p Rad23p Uba1p complex; sec Apl6p Aps3p Apm3p Apl5p Vam3p Clc1p Chc1p Arf1p Swa2p Vps1p complex; sec Gga1p Gga2p Arf1p Apl4p Apl2p Apm1p Aps1p Chc1p Clc1p Pep12p Vps45p Vps5p Swa2p complex; sec Vps4p Vps27p Apl6p Aps3p Apm3p Apl5p Vam3p complex; sec Arf1p Sec3p Sec5p Sec6p Sec8p Sec10p Sec15p Exo70p Exo84p Sec4p Chc1p Clc1p complex; sec Vps1p Chc1p Clc1p complex; Mach_Ribosome_Assembly_Factors_complex[c]; Mach_proteasome_complex[c]; Mach_Ribosome_complex[c]; dummyER_folding; dummyER_sp; dummy.
Boundary reactions, endoplasmic reticulum, leaves the system: KLMA_10005_GPI_G6_M9_misfolding_acc; KLMA_10008_misfolding_acc; KLMA_10009_M9_misfolding_acc; KLMA_10010_misfolding_acc; KLMA_10024_misfolding_acc; KLMA_10032_GPI_G6_M9_misfolding_acc; KLMA_10053_M9_misfolding_acc; KLMA_10071_misfolding_acc; KLMA_10078_OG_M1_M9_misfolding_acc; KLMA_10089_misfolding_acc; KLMA_10106_misfolding_acc; KLMA_10107_misfolding_acc; KLMA_10155_misfolding_acc; KLMA_10159_misfolding_acc; KLMA_10169_M9_misfolding_acc; KLMA_10196_misfolding_acc; KLMA_10216_OG_M1_misfolding_acc; KLMA_10231_OG_M1_M9_misfolding_acc; KLMA_10234_M9_misfolding_acc; KLMA_10244_misfolding_acc; KLMA_10257_M9_misfolding_acc; KLMA_10260_GPI_G6_M9_misfolding_acc; KLMA_10289_OG_M1_M9_misfolding_acc; KLMA_10295_M9_misfolding_acc; KLMA_10298_OG_M1_M9_misfolding_acc; KLMA_10311_OG_M1_M9_misfolding_acc; KLMA_10342_misfolding_acc; KLMA_10350_M9_misfolding_acc; KLMA_10353_misfolding_acc; KLMA_10370_OG_M1_M9_misfolding_acc; KLMA_10386_misfolding_acc; KLMA_10394_misfolding_acc; KLMA_10402_misfolding_acc; KLMA_10475_misfolding_acc; KLMA_10498_M9_misfolding_acc; KLMA_10506_misfolding_acc; KLMA_10508_M9_misfolding_acc; KLMA_10516_M9_misfolding_acc; KLMA_10518_OG_M1_M9_misfolding_acc; KLMA_10519_misfolding_acc; KLMA_10527_OG_M1_M9_misfolding_acc; KLMA_10532_misfolding_acc; KLMA_10545_M9_misfolding_acc; KLMA_10546_M9_misfolding_acc; KLMA_10547_OG_M1_M9_misfolding_acc; KLMA_10559_OG_M1_M9_misfolding_acc; KLMA_10598_misfolding_acc; KLMA_10599_OG_M1_M9_misfolding_acc; KLMA_10635_M9_misfolding_acc; KLMA_10649_M9_misfolding_acc; KLMA_10653_misfolding_acc; KLMA_10654_misfolding_acc; KLMA_10655_misfolding_acc; KLMA_10656_M9_misfolding_acc; KLMA_10658_OG_M1_M9_misfolding_acc; KLMA_10678_misfolding_acc; KLMA_10684_M9_misfolding_acc; KLMA_10689_GPI_G6_M9_misfolding_acc; KLMA_10707_OG_M1_misfolding_acc; KLMA_10710_M9_misfolding_acc; KLMA_10717_misfolding_acc; KLMA_10739_misfolding_acc; KLMA_10762_M9_misfolding_acc; KLMA_10782_OG_M1_misfolding_acc; KLMA_10787_DSB_OG_M1_M9_misfolding_acc; KLMA_10788_misfolding_acc; KLMA_10789_misfolding_acc; KLMA_10811_M9_misfolding_acc; KLMA_10831_M9_misfolding_acc; KLMA_10834_DSB_M9_misfolding_acc; KLMA_10836_misfolding_acc; KLMA_20004_misfolding_acc; KLMA_20008_OG_M1_M9_misfolding_acc; KLMA_20009_misfolding_acc; KLMA_20033_misfolding_acc; KLMA_20048_misfolding_acc; KLMA_20085_GPI_G6_M9_misfolding_acc; KLMA_20093_misfolding_acc; KLMA_20099_misfolding_acc; KLMA_20114_OG_M1_M9_misfolding_acc; KLMA_20129_misfolding_acc; KLMA_20151_M9_misfolding_acc; KLMA_20193_misfolding_acc; KLMA_20202_misfolding_acc; KLMA_20208_misfolding_acc; KLMA_20221_M9_misfolding_acc; KLMA_20258_misfolding_acc; KLMA_20262_misfolding_acc; KLMA_20272_OG_M1_M9_misfolding_acc; KLMA_20284_M9_misfolding_acc; KLMA_20308_misfolding_acc; KLMA_20319_M9_misfolding_acc; KLMA_20323_misfolding_acc; KLMA_20326_misfolding_acc; KLMA_20366_M9_misfolding_acc; KLMA_20368_misfolding_acc; KLMA_20402_M9_misfolding_acc; KLMA_20405_M9_misfolding_acc; KLMA_20423_M9_misfolding_acc; KLMA_20424_OG_M1_misfolding_acc; KLMA_20433_misfolding_acc; KLMA_20462_misfolding_acc; KLMA_20468_OG_M1_M9_misfolding_acc; KLMA_20471_OG_M1_M9_misfolding_acc; KLMA_20485_M9_misfolding_acc; KLMA_20490_M9_misfolding_acc; KLMA_20505_misfolding_acc; KLMA_20544_misfolding_acc; KLMA_20551_M9_misfolding_acc; KLMA_20580_misfolding_acc; KLMA_20586_misfolding_acc; KLMA_20587_misfolding_acc; KLMA_20592_misfolding_acc; KLMA_20600_M9_misfolding_acc; KLMA_20612_OG_M1_M9_misfolding_acc; KLMA_20626_OG_M1_misfolding_acc; KLMA_20638_misfolding_acc; KLMA_20644_M9_misfolding_acc; KLMA_20657_OG_M1_M9_misfolding_acc; KLMA_20687_OG_M1_M9_misfolding_acc; KLMA_20690_GPI_G6_OG_M1_M9_misfolding_acc; KLMA_20691_M9_misfolding_acc; KLMA_20722_misfolding_acc; KLMA_20731_OG_M1_misfolding_acc; KLMA_20751_M9_misfolding_acc; KLMA_20766_M9_misfolding_acc; KLMA_20779_OG_M1_M9_misfolding_acc; KLMA_20795_misfolding_acc; KLMA_20798_M9_misfolding_acc; KLMA_20811_M9_misfolding_acc; KLMA_20826_OG_M1_M9_misfolding_acc; KLMA_20829_DSB_M9_misfolding_acc; KLMA_20830_misfolding_acc; KLMA_20833_M9_misfolding_acc; KLMA_30001_M9_misfolding_acc; KLMA_30010_misfolding_acc; KLMA_30017_misfolding_acc; KLMA_30019_M9_misfolding_acc; KLMA_30028_OG_M1_M9_misfolding_acc; KLMA_30031_OG_M1_M9_misfolding_acc; KLMA_30034_M9_misfolding_acc; KLMA_30035_misfolding_acc; KLMA_30063_M9_misfolding_acc; KLMA_30073_misfolding_acc; KLMA_30093_M9_misfolding_acc; KLMA_30107_GPI_G6_OG_M1_M9_misfolding_acc; KLMA_30124_GPI_G6_misfolding_acc; KLMA_30152_M9_misfolding_acc; KLMA_30155_misfolding_acc; KLMA_30158_misfolding_acc.
Boundary reactions, endoplasmic reticulum, leaves the system: KLMA_30164_GPI_G6_M9_misfolding_acc; KLMA_30194_M9_misfolding_acc; KLMA_30204_M9_misfolding_acc; KLMA_30208_misfolding_acc; KLMA_30221_misfolding_acc; KLMA_30233_M9_misfolding_acc; KLMA_30234_GPI_G6_M9_misfolding_acc; KLMA_30247_OG_M1_M9_misfolding_acc; KLMA_30267_misfolding_acc; KLMA_30269_M9_misfolding_acc; KLMA_30274_misfolding_acc; KLMA_30276_M9_misfolding_acc; KLMA_30281_M9_misfolding_acc; KLMA_30302_M9_misfolding_acc; KLMA_30305_M9_misfolding_acc; KLMA_30310_misfolding_acc; KLMA_30327_misfolding_acc; KLMA_30348_misfolding_acc; KLMA_30349_OG_M1_M9_misfolding_acc; KLMA_30352_misfolding_acc; KLMA_30357_M9_misfolding_acc; KLMA_30378_OG_M1_M9_misfolding_acc; KLMA_30412_misfolding_acc; KLMA_30418_misfolding_acc; KLMA_30421_misfolding_acc; KLMA_30426_misfolding_acc; KLMA_30430_M9_misfolding_acc; KLMA_30456_OG_M1_misfolding_acc; KLMA_30461_misfolding_acc; KLMA_30468_misfolding_acc; KLMA_30480_misfolding_acc; KLMA_30485_GPI_G6_OG_M1_M9_misfolding_acc; KLMA_30497_misfolding_acc; KLMA_30505_M9_misfolding_acc; KLMA_30509_misfolding_acc; KLMA_30539_M9_misfolding_acc; KLMA_30545_M9_misfolding_acc; KLMA_30583_misfolding_acc; KLMA_30595_misfolding_acc; KLMA_30601_misfolding_acc; KLMA_30607_misfolding_acc; KLMA_30617_M9_misfolding_acc; KLMA_30728_misfolding_acc; KLMA_40003_GPI_G6_OG_M1_M9_misfolding_acc; KLMA_40006_misfolding_acc; KLMA_40009_M9_misfolding_acc; KLMA_40019_M9_misfolding_acc; KLMA_40070_GPI_G6_M9_misfolding_acc; KLMA_40084_M9_misfolding_acc; KLMA_40087_OG_M1_M9_misfolding_acc; KLMA_40096_misfolding_acc; KLMA_40103_misfolding_acc; KLMA_40111_misfolding_acc; KLMA_40123_misfolding_acc; KLMA_40126_M9_misfolding_acc; KLMA_40147_misfolding_acc; KLMA_40152_GPI_G6_M9_misfolding_acc; KLMA_40176_OG_M1_M9_misfolding_acc; KLMA_40179_OG_M1_misfolding_acc; KLMA_40217_OG_M1_M9_misfolding_acc; KLMA_40244_misfolding_acc; KLMA_40245_misfolding_acc; KLMA_40257_M9_misfolding_acc; KLMA_40266_misfolding_acc; KLMA_40267_OG_M1_M9_misfolding_acc; KLMA_40309_misfolding_acc; KLMA_40337_OG_M1_M9_misfolding_acc; KLMA_40343_OG_M1_M9_misfolding_acc; KLMA_40359_OG_M1_M9_misfolding_acc; KLMA_40361_OG_M1_misfolding_acc; KLMA_40368_DSB_OG_M1_M9_misfolding_acc; KLMA_40391_M9_misfolding_acc; KLMA_40417_misfolding_acc; KLMA_40419_misfolding_acc; KLMA_40436_OG_M1_M9_misfolding_acc; KLMA_40445_M9_misfolding_acc; KLMA_40459_misfolding_acc; KLMA_40467_misfolding_acc; KLMA_40468_misfolding_acc; KLMA_40471_GPI_G6_M9_misfolding_acc; KLMA_40486_OG_M1_M9_misfolding_acc; KLMA_40491_OG_M1_M9_misfolding_acc; KLMA_40509_DSB_OG_M1_M9_misfolding_acc; KLMA_40511_OG_M1_misfolding_acc; KLMA_40528_OG_M1_M9_misfolding_acc; KLMA_40537_misfolding_acc; KLMA_40539_GPI_G6_M9_misfolding_acc; KLMA_40569_M9_misfolding_acc; KLMA_40573_misfolding_acc; KLMA_40583_M9_misfolding_acc; KLMA_40592_M9_misfolding_acc; KLMA_40627_M9_misfolding_acc; KLMA_50001_M9_misfolding_acc; KLMA_50020_M9_misfolding_acc; KLMA_50032_OG_M1_M9_misfolding_acc; KLMA_50040_misfolding_acc; KLMA_50049_misfolding_acc; KLMA_50065_misfolding_acc; KLMA_50071_M9_misfolding_acc; KLMA_50073_misfolding_acc; KLMA_50087_misfolding_acc; KLMA_50112_misfolding_acc; KLMA_50118_misfolding_acc; KLMA_50121_OG_M1_M9_misfolding_acc; KLMA_50139_misfolding_acc; KLMA_50144_misfolding_acc; KLMA_50177_M9_misfolding_acc; KLMA_50192_misfolding_acc; KLMA_50195_misfolding_acc; KLMA_50197_misfolding_acc; KLMA_50232_misfolding_acc; KLMA_50233_misfolding_acc; KLMA_50235_M9_misfolding_acc; KLMA_50250_OG_M1_M9_misfolding_acc; KLMA_50267_M9_misfolding_acc; KLMA_50271_misfolding_acc; KLMA_50278_misfolding_acc; KLMA_50284_M9_misfolding_acc; KLMA_50290_M9_misfolding_acc; KLMA_50327_OG_M1_M9_misfolding_acc; KLMA_50332_misfolding_acc; KLMA_50360_misfolding_acc; KLMA_50361_misfolding_acc; KLMA_50362_misfolding_acc; KLMA_50363_misfolding_acc; KLMA_50364_misfolding_acc; KLMA_50368_OG_M1_M9_misfolding_acc; KLMA_50381_M9_misfolding_acc; KLMA_50390_OG_M1_misfolding_acc; KLMA_50396_misfolding_acc; KLMA_50412_M9_misfolding_acc; KLMA_50433_misfolding_acc; KLMA_50434_misfolding_acc; KLMA_50447_misfolding_acc; KLMA_50482_misfolding_acc; KLMA_50506_OG_M1_M9_misfolding_acc; KLMA_50507_misfolding_acc; KLMA_50550_misfolding_acc; KLMA_50573_M9_misfolding_acc; KLMA_50578_misfolding_acc; KLMA_50597_misfolding_acc; KLMA_50609_M9_misfolding_acc; KLMA_50625_misfolding_acc; KLMA_50637_GPI_G6_M9_misfolding_acc; KLMA_60002_M9_misfolding_acc; KLMA_60009_M9_misfolding_acc; KLMA_60036_M9_misfolding_acc; KLMA_60037_GPI_G6_M9_misfolding_acc; KLMA_60040_M9_misfolding_acc; KLMA_60041_M9_misfolding_acc.
Boundary reactions, endoplasmic reticulum, leaves the system: KLMA_60055_M9_misfolding_acc; KLMA_60067_misfolding_acc; KLMA_60070_OG_M1_M9_misfolding_acc; KLMA_60074_misfolding_acc; KLMA_60077_DSB_misfolding_acc; KLMA_60104_misfolding_acc; KLMA_60113_M9_misfolding_acc; KLMA_60164_misfolding_acc; KLMA_60180_M9_misfolding_acc; KLMA_60181_M9_misfolding_acc; KLMA_60187_OG_M1_M9_misfolding_acc; KLMA_60192_misfolding_acc; KLMA_60198_misfolding_acc; KLMA_60221_misfolding_acc; KLMA_60256_M9_misfolding_acc; KLMA_60263_M9_misfolding_acc; KLMA_60275_misfolding_acc; KLMA_60281_GPI_G6_M9_misfolding_acc; KLMA_60294_misfolding_acc; KLMA_60323_M9_misfolding_acc; KLMA_60327_M9_misfolding_acc; KLMA_60338_misfolding_acc; KLMA_60361_M9_misfolding_acc; KLMA_60370_misfolding_acc; KLMA_60414_misfolding_acc; KLMA_60417_M9_misfolding_acc; KLMA_60419_GPI_G6_OG_M1_M9_misfolding_acc; KLMA_60420_DSB_misfolding_acc; KLMA_60426_M9_misfolding_acc; KLMA_60455_OG_M1_M9_misfolding_acc; KLMA_60457_misfolding_acc; KLMA_60465_misfolding_acc; KLMA_60506_misfolding_acc; KLMA_60507_misfolding_acc; KLMA_60515_M9_misfolding_acc; KLMA_60520_M9_misfolding_acc; KLMA_60531_misfolding_acc; KLMA_60542_misfolding_acc; KLMA_60553_OG_M1_misfolding_acc; KLMA_60556_misfolding_acc; KLMA_60558_M9_misfolding_acc; KLMA_70001_M9_misfolding_acc; KLMA_70003_OG_M1_M9_misfolding_acc; KLMA_70007_misfolding_acc; KLMA_70045_OG_M1_M9_misfolding_acc; KLMA_70050_M9_misfolding_acc; KLMA_70083_misfolding_acc; KLMA_70086_M9_misfolding_acc; KLMA_70104_M9_misfolding_acc; KLMA_70145_misfolding_acc; KLMA_70152_OG_M1_M9_misfolding_acc; KLMA_70185_M9_misfolding_acc; KLMA_70186_misfolding_acc; KLMA_70191_OG_M1_M9_misfolding_acc; KLMA_70199_OG_M1_M9_misfolding_acc; KLMA_70202_M9_misfolding_acc; KLMA_70214_misfolding_acc; KLMA_70216_OG_M1_misfolding_acc; KLMA_70218_GPI_G6_misfolding_acc; KLMA_70223_M9_misfolding_acc; KLMA_70251_OG_M1_misfolding_acc; KLMA_70262_M9_misfolding_acc; KLMA_70289_M9_misfolding_acc; KLMA_70295_M9_misfolding_acc; KLMA_70301_misfolding_acc; KLMA_70313_OG_M1_M9_misfolding_acc; KLMA_70354_misfolding_acc; KLMA_70377_M9_misfolding_acc; KLMA_70381_misfolding_acc; KLMA_70382_misfolding_acc; KLMA_70383_misfolding_acc; KLMA_70384_misfolding_acc; KLMA_70427_M9_misfolding_acc; KLMA_70436_misfolding_acc; KLMA_70455_misfolding_acc; KLMA_70456_M9_misfolding_acc; KLMA_70459_misfolding_acc; KLMA_70462_misfolding_acc; KLMA_80005_M9_misfolding_acc; KLMA_80006_misfolding_acc; KLMA_80007_misfolding_acc; KLMA_80015_M9_misfolding_acc; KLMA_80021_misfolding_acc; KLMA_80037_OG_M1_M9_misfolding_acc; KLMA_80045_misfolding_acc; KLMA_80049_M9_misfolding_acc; KLMA_80054_misfolding_acc; KLMA_80062_M9_misfolding_acc; KLMA_80063_OG_M1_misfolding_acc; KLMA_80064_M9_misfolding_acc; KLMA_80068_misfolding_acc; KLMA_80071_OG_M1_M9_misfolding_acc; KLMA_80074_M9_misfolding_acc; KLMA_80101_misfolding_acc; KLMA_80106_M9_misfolding_acc; KLMA_80122_GPI_G6_OG_M1_M9_misfolding_acc; KLMA_80123_M9_misfolding_acc; KLMA_80151_M9_misfolding_acc; KLMA_80174_misfolding_acc; KLMA_80179_misfolding_acc; KLMA_80185_misfolding_acc; KLMA_80197_M9_misfolding_acc; KLMA_80204_misfolding_acc; KLMA_80208_misfolding_acc; KLMA_80225_OG_M1_misfolding_acc; KLMA_80229_M9_misfolding_acc; KLMA_80235_GPI_G6_misfolding_acc; KLMA_80238_misfolding_acc; KLMA_80273_misfolding_acc; KLMA_80276_M9_misfolding_acc; KLMA_80292_M9_misfolding_acc; KLMA_80322_OG_M1_misfolding_acc; KLMA_80337_GPI_G6_misfolding_acc; KLMA_80379_M9_misfolding_acc; KLMA_80389_misfolding_acc; KLMA_80411_misfolding_acc; KLMA_80415_M9_misfolding_acc; KLMA_80416_misfolding_acc; KLMA_80427_misfolding_acc; KLMA_90002_OG_M1_misfolding_acc; KLMA_90003_OG_M1_M9_misfolding_acc; KLMA_90009_misfolding_acc; KLMA_90010_OG_M1_M9_misfolding_acc; KLMA_90011_OG_M1_M9_misfolding_acc; KLMA_90012_OG_M1_misfolding_acc; sec_BIP_NEFS_complex; sec_PDI1_ERV2_Ero1p_complex; sec_Rot2p_complex; sec_Kar2p_complex; sec_Pdi1p_complex; sec_Mnl1p_Pdi1p_complex; sec_pdi1p_ero1p_complex; sec_acc_Kar2p_complex; KLMA_10049_DSB_M9_misfolding_acc; KLMA_10094_misfolding_acc; KLMA_10371_misfolding_acc; KLMA_10441_misfolding_acc; KLMA_10448_misfolding_acc; KLMA_10478_M9_misfolding_acc; KLMA_10548_OG_M1_M9_misfolding_acc; KLMA_10618_misfolding_acc; KLMA_10751_misfolding_acc; KLMA_10779_misfolding_acc; KLMA_10793_misfolding_acc; KLMA_20068_OG_M1_M9_misfolding_acc; KLMA_20353_M9_misfolding_acc; KLMA_20382_M9_misfolding_acc; KLMA_20497_M9_misfolding_acc; KLMA_20518_M9_misfolding_acc; KLMA_20562_misfolding_acc.
Boundary reactions, endoplasmic reticulum, leaves the system: KLMA_20667_DSB_M9_misfolding_acc; KLMA_30141_misfolding_acc; KLMA_30248_misfolding_acc; KLMA_30417_misfolding_acc; KLMA_30483_misfolding_acc; KLMA_30502_OG_M1_M9_misfolding_acc; KLMA_30512_M9_misfolding_acc; KLMA_40137_M9_misfolding_acc; KLMA_40289_misfolding_acc; KLMA_40448_misfolding_acc; KLMA_40481_OG_M1_M9_misfolding_acc; KLMA_40599_M9_misfolding_acc; KLMA_40601_misfolding_acc; KLMA_40604_misfolding_acc; KLMA_50145_M9_misfolding_acc; KLMA_50394_GPI_G6_M9_misfolding_acc; KLMA_50417_misfolding_acc; KLMA_50522_M9_misfolding_acc; KLMA_60108_M9_misfolding_acc; KLMA_60158_misfolding_acc; KLMA_60191_M9_misfolding_acc; KLMA_60272_OG_M1_M9_misfolding_acc; KLMA_60296_M9_misfolding_acc; KLMA_60372_misfolding_acc; KLMA_60380_misfolding_acc; KLMA_60505_misfolding_acc; KLMA_70031_misfolding_acc; KLMA_70049_M9_misfolding_acc; KLMA_70091_misfolding_acc; KLMA_70106_misfolding_acc; KLMA_70117_DSB_misfolding_acc; KLMA_70241_OG_M1_misfolding_acc; KLMA_70250_misfolding_acc; KLMA_70279_misfolding_acc; KLMA_70367_DSB_OG_M1_M9_misfolding_acc; KLMA_70378_OG_M1_misfolding_acc; KLMA_80067_misfolding_acc; KLMA_80182_misfolding_acc; KLMA_80362_GPI_G6_misfolding_acc; KLMA_10063_M9_misfolding_acc; KLMA_10595_misfolding_acc; KLMA_30116_GPI_G6_M9_misfolding_acc; KLMA_40522_OG_M1_M9_misfolding_acc; KLMA_50194_M9_misfolding_acc; KLMA_70068_misfolding_acc; dummyER_DSB_GPI_G6_OG_M1_M9_misfolding_acc; EST_M9_misfolding_acc.